L-threonine degradation II in an organism or community that the file does not name
Subsystem of A_muciniphila_BAA835 (cumbof/muODE), a genome-scale metabolic model of an organism or community that the file does not name. It holds 3 reactions and 3 genes.

1. Acetyl-CoA:glycine C-acetyltransferase, EC 2.3.1.29
   Acetyl-CoA + Glycine <=> CoA + 2-Amino-acetoacetate  (cytosol)
   Genes: NC_010655_1_1393 or NC_010655_1_80

2. Acetyl-CoA:glycine C-acetyltransferase, EC 2.3.1.29
   Acetyl-CoA + Glycine <=> CoA + L-2-Amino-acetoacetate  (cytosol)
   Genes: NC_010655_1_1393 or NC_010655_1_80
   KEGG R00371; MetaNetX MNXR100313

3. L-Threonine:NAD+ oxidoreductase, EC 1.1.1.103
   NAD + L-Threonine => H+ + NADH + L-2-Amino-acetoacetate  (cytosol)
   Genes: NC_010655_1_234
   KEGG R01465; MetaNetX MNXR103402